One subsystem of iJO1366_Shen2013 (zakandrewking/hindsight), a genome-scale metabolic model of Escherichia coli str. K-12 substr. MG1655: 10 reactions and 9 genes.

1. Phosphoribosylpyrophosphate synthetase, EC 2.7.6.1
   Alpha-D-Ribose 5-phosphate + ATP <-> H+ + AMP + 5-Phospho-alpha-D-ribose 1-diphosphate  (cytosol)
   Genes: prs

2. ATP phosphoribosyltransferase, EC 2.4.2.17
   5-Phospho-alpha-D-ribose 1-diphosphate + ATP -> Diphosphate + 1-(5-Phosphoribosyl)-ATP  (cytosol)
   Genes: hisG

3. Phosphoribosyl-ATP pyrophosphatase, EC 3.6.1.31
   H2O + 1-(5-Phosphoribosyl)-ATP -> H+ + Diphosphate + 1-(5-Phosphoribosyl)-AMP  (cytosol)
   Genes: hisI

4. Phosphoribosyl-AMP cyclohydrolase, EC 3.5.4.19
   H2O + 1-(5-Phosphoribosyl)-AMP -> 1-(5-Phosphoribosyl)-5-[(5-phosphoribosylamino)methylideneamino]imidazole-4-carboxamide  (cytosol)
   Genes: hisI

5. 1-(5-phosphoribosyl)-5-[(5-phosphoribosylamino)methylideneamino)imidazole-4-carboxamide isomerase, EC 5.3.1.16
   1-(5-Phosphoribosyl)-5-[(5-phosphoribosylamino)methylideneamino]imidazole-4-carboxamide <-> 5-[(5-phospho-1-deoxyribulos-1-ylamino)methylideneamino]-1-(5-phosphoribosyl)imidazole-4-carboxamide  (cytosol)
   Genes: hisA

6. Imidazole-glycerol-3-phosphate synthase, EC 2.4.2.-, 4.1.3.-, 4.3.2.
   5-[(5-phospho-1-deoxyribulos-1-ylamino)methylideneamino]-1-(5-phosphoribosyl)imidazole-4-carboxamide + L-Glutamine -> 5-Amino-1-(5-Phospho-D-ribosyl)imidazole-4-carboxamide + L-Glutamate + D-erythro-1-(Imidazol-4-yl)glycerol 3-phosphate + H+  (cytosol)
   Genes: hisH and hisF

7. Imidazoleglycerol-phosphate dehydratase, EC 4.2.1.19
   D-erythro-1-(Imidazol-4-yl)glycerol 3-phosphate -> H2O + 3-(Imidazol-4-yl)-2-oxopropyl phosphate  (cytosol)
   Genes: hisB

8. Histidinol-phosphate transaminase, EC 2.6.1.9
   L-Glutamate + 3-(Imidazol-4-yl)-2-oxopropyl phosphate -> L-Histidinol phosphate + 2-Oxoglutarate  (cytosol)
   Genes: hisC

9. Histidinol-phosphatase, EC 3.1.3.15
   L-Histidinol phosphate + H2O -> L-Histidinol + Phosphate  (cytosol)
   Genes: hisB

10. Histidinol dehydrogenase, EC 1.1.1.23
   L-Histidinol + H2O + 2 NAD+ -> L-Histidine + 3 H+ + 2 NADH  (cytosol)
   Genes: hisD

Subsystem: Histidine Metabolism